One subsystem of 1263004.0 (lanl/friendlyNets), a genome-scale metabolic model of Firmicutes bacterium CAG:137: 11 reactions and 6 genes.
The model file names no subsystems; reactions are grouped by the subsystem or pathway that their identifiers have in BiGG, VMH, KEGG or MetaCyc, so a group may be only a fragment of its pathway.

1. 1-Deoxy-D-xylulose-5-phosphate isomeroreductase, EC 1.1.1.267
   2-C-methyl-D-erythritol4-phosphate + NADP <=> 1-deoxy-D-xylulose5-phosphate + NADPH + H+  (cytosol)
   Genes: CDB30703.1

2. CTP: 2-C-Methyl-D-erythritol 4-phosphate cytidylyltransferase, EC 2.7.7.60
   CTP + 2-C-methyl-D-erythritol4-phosphate => PPi + 4--cytidine5-diphospho-2-C-methyl-D-erythritol  (cytosol)
   Genes: CDB30127.1

3. ATP:4-(Cytidine 5'-diphospho)-2-C-methyl-D-erythritol 2-phosphotransferase, EC 2.7.1.148
   4--cytidine5-diphospho-2-C-methyl-D-erythritol + ATP => ADP + H+ + 2-phospho-4--cytidine5-diphospho-2-C-methyl-D-erythritol  (cytosol)
   Genes: CDB31076.1

4. 2-Phospho-4-(cytidine 5'-diphospho)-2-C-methyl-D-erythritol CMP-lyase (cyclizing), EC 4.6.1.12
   2-phospho-4--cytidine5-diphospho-2-C-methyl-D-erythritol <=> 2-C-methyl-D-erythritol2-4-cyclodiphosphate + CMP  (cytosol)
   Genes: CDB30128.1

5. (E)-4-hydroxy-3-methylbut-2-en-1-yl-diphosphate:oxidized ferredoxinoxidoreductase (hydrating), EC 1.17.7.1
   2 H+ + 2-C-methyl-D-erythritol2-4-cyclodiphosphate + 2 Reducedferredoxin => H2O + 1-Hydroxy-2-methyl-2-butenyl 4-diphosphate + 2 Oxidizedferredoxin  (cytosol)

6. 1-hydroxy-2-methyl-2-(E)-butenyl 4-diphosphate reductase (dmpp), EC 1.17.1.2
   1-Hydroxy-2-methyl-2-butenyl 4-diphosphate + NADH + H+ => DMAPP + H2O + NAD  (cytosol)
   Genes: CDB31177.1

7. Dimethylallyl-diphosphate:isopentenyl-diphosphate, EC 2.5.1.1
   Isopentenyldiphosphate + DMAPP => PPi + H+ + Geranyldiphosphate  (cytosol)

8. Geranyl-diphosphate:isopentenyl-diphosphate geranyltrans-transferase, EC 2.5.1.10
   Geranyldiphosphate + Isopentenyldiphosphate => PPi + H+ + Farnesyldiphosphate  (cytosol)
   Genes: CDB30670.1

9. (2E,6E)-farnesyl-diphosphate:isopentenyl-diphosphate farnesyltranstransferase (adding 4 isopentenyl units), EC 2.5.1.30
   4 Isopentenyldiphosphate + Farnesyldiphosphate => 4 PPi + 4 H+ + all-trans-Heptaprenyl diphosphate  (cytosol)

10. isopentenyl-diphosphate:NAD(P)+ oxidoreductase, EC 1.17.1.2
   NADPH + H+ + 1-Hydroxy-2-methyl-2-butenyl 4-diphosphate => H2O + NADP + Isopentenyldiphosphate  (cytosol)
   Genes: CDB31177.1

11. (2E,6E)-farnesyl-diphosphate:isopentenyl-diphosphate cistransferase (adding 8 isopentenyl units), EC 2.5.1.31
   7 Isopentenyldiphosphate + trans,trans,cis-Geranylgeranyl diphosphate => 7 PPi + 7 H+ + Bactoprenyl diphosphate  (cytosol)

Subsystem: Terpenoid backbone biosynthesis